AGORA2 Pseudomonas aeruginosa 18A: Thiamine metabolism
Organism: Pseudomonas aeruginosa 18A
14 reactions and 19 genes.
Reactions are grouped by the subsystem they have in other AGORA2 strains.

1. 4-amino-5-hydroxymethyl-2-methylpyrimidine synthetase
   5-amino-1-(5-phospho-D-ribosyl)imidazole + H2O => 4-Amino-5-hydroxymethyl-2-methylpyrimidine + glycolaldehyde + 0.5 O2 + phosphate  (cytoplasm)
   Genes: PA18A_RS08075

2. hydroxymethylpyrimidine kinase (ATP), EC 2.7.1.49
   4-Amino-5-hydroxymethyl-2-methylpyrimidine + ATP => 4-Amino-2-methyl-5-phosphomethylpyrimidine + ADP + H+  (cytoplasm)
   Genes: PA18A_RS11615

3. phosphomethylpyrimidine kinase, EC 2.7.4.7
   4-Amino-2-methyl-5-phosphomethylpyrimidine + ATP => 2-Methyl-4-amino-5-hydroxymethylpyrimidine diphosphate + ADP  (cytoplasm)
   Genes: 1286151.3.756_18.peg

4. thiamine-phosphate diphosphorylase, EC 2.5.1.3
   2-Methyl-4-amino-5-hydroxymethylpyrimidine diphosphate + 4-Methyl-5-(2-phosphoethyl)-thiazole + H+ => Diphosphate + Thiamin monophosphate  (cytoplasm)
   Genes: PA18A_RS11610

5. thiamine-phosphate kinase, EC 2.7.4.16
   ATP + Thiamin monophosphate => ADP + Thiamine diphosphate  (cytoplasm)

6. Thiamine-phosphate diphosphorylase
   2-Methyl-4-amino-5-hydroxymethylpyrimidine diphosphate + 4-Methyl-5-[2-(phosphonooxy)ethyl]-1,3-thiazole-2-carboxylate + 2 H+ <=> CO2 + Diphosphate + Thiamin monophosphate  (cytoplasm)
   Genes: 1286151.3.755_5.peg

7. 4-amino-2-methyl-5-phosphomethylpyrimidine synthetase
   5-amino-1-(5-phospho-D-ribosyl)imidazole + H2O + NAD+ => 4-Amino-2-methyl-5-phosphomethylpyrimidine + 2 Formate + 3 H+ + NADH  (cytoplasm)

8. 4-amino-2-methyl-5-phosphomethylpyrimidine synthetase
   5-amino-1-(5-phospho-D-ribosyl)imidazole + S-Adenosyl-L-methionine => 4-Amino-2-methyl-5-phosphomethylpyrimidine + carbon monoxide + 5-Deoxyadenosine + Formate + 2 H+ + L-methionine  (cytoplasm)
   Genes: 1286151.3.6_16.peg

9. Glycine oxidase, EC 1.4.3.19
   Glycine + O2 => Hydrogen peroxide + Iminoglycine  (cytoplasm)
   Genes: 1286151.3.482.peg

10. Thiazole synthase
   1-deoxy-D-xylulose 5-phosphate + Iminoglycine + Thiocarboxy-[ThiS protein] <=> 2-[(2R,5Z)-2-Carboxy-4-methylthiazol-5(2H)-ylidene]ethyl phosphate + 2 H2O + H+ + [ThiS protein]  (cytoplasm)
   Genes: 1286151.3.1205.peg

11. Glycine oxidase, EC 1.4.3.19, 1.4.3.3
   Glycine + H2O + O2 => glyoxylate + Hydrogen peroxide + Ammonium  (cytoplasm)
   Genes: WP_023084775.1 or PA18A_RS10355

12. tRNA uracil 4-sulfurtransferase
   Adenylyl-[ThiS protein] + S-sulfanylcysteine-[IscS protein] + NADPH <=> AMP + HS-[IscS protein] + NADP+ + Thiocarboxy-[ThiS protein]  (cytoplasm)
   Genes: 1286151.3.3974_15.peg

13. thiazole phosphate synthesis
   ATP + L-cysteine + 1-deoxy-D-xylulose 5-phosphate + L-tyrosine => 4-Hydroxy-benzyl alcohol + 4-Methyl-5-(2-phosphoethyl)-thiazole + L-alanine + AMP + CO2 + H2O + H+ + Diphosphate  (cytoplasm)
   Genes: PA18A_RS26390 and unknown genes and (WP_003098634.1 or PA18A_RS22745 or WP_049873676.1 or PA18A_RS15915 or PA18A_RS31425) and PA18A_RS13745 and PA18A_RS13750

14. Thiamin Pyrophosphokinase (Ec 2.7.6.2)
   ATP + Thiamin => AMP + H+ + Thiamine diphosphate  (cytoplasm)